Pentose and glucuronate interconversions in Homo sapiens
Subsystem of model_modified (SysBioChalmers/EnzymeConstrained_humanModels), a genome-scale metabolic model of Homo sapiens. It holds 12 reactions and 12 genes.

- D-xylose + H+ + NADPH <-> NADP+ + xylitol in the cytosol. HMR_4592 (EC 1.1.1.21), encoded by AKR1B1 or AKR1B10.
- NAD+ + xylitol -> H+ + L-xylulose + NADH in the cytosol. HMR_4591 (EC 1.1.1.15), encoded by PECR or MECR. PMID 13373783.
- H+ + L-xylulose + NADPH -> NADP+ + xylitol in the cytosol. HMR_4590 (EC 1.1.1.10), encoded by DCXR. PMID 28341, 4397414, 6821187.
- NAD+ + xylitol -> D-xylulose + H+ + NADH in the cytosol. HMR_4593 (EC 1.1.1.9), encoded by SORD.
- ADP + D-xylulose-5-phosphate + H+ <-> ATP + D-xylulose in the cytosol. HMR_4595 (EC 2.7.1.17), encoded by XYLB.
- 3-dehydro-L-gulonate + H+ <-> CO2 + L-xylulose in the cytosol. HMR_8353, no gene assigned.
- H+ + L-arabinose + NADPH -> L-arabitol + NADP+ in the cytosol. HMR_8341 (EC 1.1.1.21, 1.1.1.2), encoded by AKR7A2 or AKR1B1 or AKR1A1.
- glucuronate + H+ + NADPH <-> L-gulonate + NADP+ in the endoplasmic reticulum. HMR_8344, encoded by AKR1A1.
- 3-dehydro-L-gulonate + H+ + NADH <-> L-gulonate + NAD+ in the cytosol. HMR_8352, encoded by CRYL1.
- glucuronate + H+ + NADPH <-> L-gulonate + NADP+ in the cytosol. HMR_6537 (EC 1.1.1.2), encoded by AKR1A1. PMID 1748675.
- H2O + UDP-glucuronate -> D-glucuronate 1-phosphate + 2 H+ + UMP in the cytosol. HMR_8727 (EC 2.4.1.117), encoded by ALG5.
- H2O + UDP-glucuronate -> glucuronate + H+ + UDP in the cytosol. HMR_8729 (EC 4.1.1.35), encoded by UXS1.